1319.3 (emmamglass/Bacterial_Pathogens_GENRE_Database): Propanoate metabolism
Organism: Streptococcus sp. 'group B'
4 reactions and 6 genes.
The model file names no subsystems; reactions are grouped by the subsystem or pathway that their identifiers have in BiGG, VMH, KEGG or MetaCyc, so a group may be only a fragment of its pathway.
Gene identifiers with a prefix, such as sag:SAG0959, appear to be sequence matches in KEGG and can belong to other species.

reaction | equation | compartment | EC | gene rule | PMID
rxn00741_c: 2-Hydroxybutyrate:NAD+ oxidoreductase | 2-Hydroxybutyrate + NAD <-> 2-Oxobutyrate + NADH + H+ | cytosol | 1.1.1.27 | sag:SAG0959 or sak:SAK_0179 | -
rxn35425_c: 2-Oxobutanoate formate lyase | CoA + 2-Oxobutyrate <-> Propionyl-CoA + Formate | cytosol | 2.3.1.-, 2.3.1.54 | sagt:GBSCOH1_0312 or sag:SAG1727 | -
rxn28107_c: PTAALT-RXN | Phosphate + Propionyl-CoA <-> Propionyl phosphate + CoA | cytosol | 2.3.1.-, 2.3.1.222, 2.3.1.8 | sagt:GBSCOH1_0998 | -
rxn28091_c: ATP:propanoate phosphotransferase | Propionate + ATP <-> ADP + Propionyl phosphate | cytosol | 2.7.2.1, 2.7.2.15 | sag:SAG0168 | -